Organism: Escherichia coli (strain SE11)
Category: Metabolite Pathway / Metabolic
Propagated by homology from SMP0641525

Summary:
Phospholipids are membrane components in E. coli. The major phospholipids of E. coli are phosphatidylethanolamine, phosphatidylglycerol, and cardiolipin. All phospholipids contain sn-glycerol-3-phosphate esterified with fatty acids at the sn-1 and sn-2 positions. The reaction starts from a glycerone phosphate (dihydroxyacetone phosphate) produced in glycolysis. The glycerone phosphate is transformed into an sn-glycerol 3-phosphate (glycerol 3 phosphate) by NADPH-driven glycerol-3-phosphate dehydrogenase. sn-Glycerol 3-phosphate is transformed to a 1-acyl-sn-glycerol 3-phosphate (lysophosphatidic acid). This can be achieved by an sn-glycerol-3-phosphate acyltransferase that interacts either with a long-chain acyl-CoA or with an acyl-[acp]. The 1-acyl-sn-glycerol 3-phosphate is transformed into a 1,2-diacyl-sn-glycerol 3-phosphate (phosphatidic acid) through a 1-acylglycerol-3-phosphate O-acyltransferase. This compound is then converted into a CPD-diacylglycerol through a CTP phosphatidate cytididyltransferase. CPD-diacylglycerol can be transformed either into an L-1-phosphatidylserine or an L-1-phosphatidylglycerol-phosphate through a phosphatidylserine synthase or a phosphatidylglycerophosphate synthase, respectively. The L-1-phosphatidylserine transforms into L-1-phosphatidylethanolamine through a phosphatidylserine decarboxylase. On the other hand, L-1-phosphatidylglycerol-phosphate gets transformed into an L-1-phosphatidyl-glycerol through a phosphatidylglycerophosphatase. These 2 products combine to produce a cardiolipin and an ethanolamine. The L-1 phosphatidyl-glycerol can also interact with cardiolipin synthase resulting in a glycerol and a cardiolipin.

Pathway: Cardiolipin Biosynthesis CL(18:1(11Z)/19:0/18:1(11Z)/19:0) (SMP0670466)